Histidine metabolism in an organism or community that the file does not name
Subsystem of GCF_020709315.1 (pascalaldo/bigg_models_data), a genome-scale metabolic model of an organism or community that the file does not name. It holds 10 reactions and 13 genes.
The model file names no subsystems; reactions are grouped by the subsystem or pathway that their identifiers have in BiGG, VMH, KEGG or MetaCyc, so a group may be only a fragment of its pathway.

reaction | equation | compartment | EC | gene rule | PMID
PRPPS: Phosphoribosylpyrophosphate synthetase | ATP + Alpha-D-Ribose 5-phosphate <=> AMP + H+ + 5-Phospho-alpha-D-ribose 1-diphosphate | cytosol | 2.7.6.1 | CLOINNGCF_020709315_02595 | -
ATPPRT: ATP phosphoribosyltransferase | ATP + 5-Phospho-alpha-D-ribose 1-diphosphate => Diphosphate + 1-(5-Phosphoribosyl)-ATP | cytosol | 2.4.2.17 | CLOINNGCF_020709315_02245 | -
PRATPP: Phosphoribosyl-ATP pyrophosphatase | H2O + 1-(5-Phosphoribosyl)-ATP => H+ + Diphosphate + 1-(5-Phosphoribosyl)-AMP | cytosol | 3.6.1.31 | CLOINNGCF_020709315_02205 | -
PRAMPC: Phosphoribosyl-AMP cyclohydrolase | H2O + 1-(5-Phosphoribosyl)-AMP => 1-(5-Phosphoribosyl)-5-[(5-phosphoribosylamino)methylideneamino]imidazole-4-carboxamide | cytosol | 3.5.4.19 | CLOINNGCF_020709315_02205 or CLOINNGCF_020709315_02210 | -
PRMICI: 1-(5-phosphoribosyl)-5-[(5-phosphoribosylamino)methylideneamino)imidazole-4-carboxamide isomerase | 1-(5-Phosphoribosyl)-5-[(5-phosphoribosylamino)methylideneamino]imidazole-4-carboxamide <=> 5-[(5-phospho-1-deoxyribulos-1-ylamino)methylideneamino]-1-(5-phosphoribosyl)imidazole-4-carboxamide | cytosol | 5.3.1.16 | CLOINNGCF_020709315_02220 | -
IG3PS: Imidazole-glycerol-3-phosphate synthase | L-Glutamine + 5-[(5-phospho-1-deoxyribulos-1-ylamino)methylideneamino]-1-(5-phosphoribosyl)imidazole-4-carboxamide => 5-Amino-1-(5-Phospho-D-ribosyl)imidazole-4-carboxamide + D-erythro-1-(Imidazol-4-yl)glycerol 3-phosphate + L-Glutamate + H+ | cytosol | 2.4.2.-, 4.1.3.- | CLOINNGCF_020709315_02215 or (CLOINNGCF_020709315_02215 and CLOINNGCF_020709315_02225) | -
IGPDH: Imidazoleglycerol-phosphate dehydratase | D-erythro-1-(Imidazol-4-yl)glycerol 3-phosphate => H2O + 3-(Imidazol-4-yl)-2-oxopropyl phosphate | cytosol | 4.2.1.19 | CLOINNGCF_020709315_02230 | -
HSTPT: Histidinol-phosphate transaminase | L-Glutamate + 3-(Imidazol-4-yl)-2-oxopropyl phosphate => 2-Oxoglutarate + L-Histidinol phosphate | cytosol | 2.6.1.9 | CLOINNGCF_020709315_02235 | -
HISTP: Histidinol-phosphatase | H2O + L-Histidinol phosphate => L-Histidinol + Phosphate | cytosol | 3.1.3.15 | CLOINNGCF_020709315_02230 or CLOINNGCF_020709315_06285 or CLOINNGCF_020709315_09255 or CLOINNGCF_020709315_12565 | -
HISTD: Histidinol dehydrogenase | H2O + L-Histidinol + 2 NAD+ => 3 H+ + L-Histidine + 2 NADH | cytosol | 1.1.1.23 | CLOINNGCF_020709315_02240 | -